Metabolic pathways - Anoxybacillus sp. PDR2 (part 8 of 8)
KEGG pathway and01100
Organism: Anoxybacillus sp. PDR2 (Prokaryotes > Bacteria > Bacilli > Anoxybacillus)
The steps and any description are KEGG's general ones. This genome's genes are matched to them by orthology.

## Further reactions
3-D-Glucosyl-1,2-diacylglycerol <=> Diglucosyldiacylglycerol. 3-D-Glucosyl-1,2-diacylglycerol + UDP-glucose <=> Diglucosyldiacylglycerol + UDP (R04377, EC 2.4.1.315). Catalysed by processive 1,2-diacylglycerol beta-glucosyltransferase: GRQ40_01605.
Diglucosyldiacylglycerol <=> Glycerophosphoglycoglycerolipid. Phosphatidylglycerol + Diglucosyldiacylglycerol <=> 1,2-Diacyl-sn-glycerol + Glycerophosphoglycoglycerolipid (R05081, EC 2.7.8.20). Catalysed by lipoteichoic acid synthase: GRQ40_01460, GRQ40_12975.
alpha-Kojibiosyldiacylglycerol <=> Glycerophosphoglycoglycerolipid. Phosphatidylglycerol + alpha-Kojibiosyldiacylglycerol <=> 1,2-Diacyl-sn-glycerol + Glycerophosphoglycoglycerolipid (R10849, EC 2.7.8.20). Catalysed by lipoteichoic acid synthase: GRQ40_01460, GRQ40_12975.
N-Acetyl-D-glucosamine 6-phosphate <=> D-Glucosamine 6-phosphate. N-Acetyl-D-glucosamine 6-phosphate + H2O <=> D-Glucosamine 6-phosphate + Acetate (R02059, EC 3.5.1.25). Catalysed by N-acetylglucosamine-6-phosphate deacetylase: nagA (GRQ40_09365).
N-Acetyl-D-glucosamine 6-phosphate <=> N-Acetylmuramic acid 6-phosphate. (R)-Lactate + N-Acetyl-D-glucosamine 6-phosphate <=> N-Acetylmuramic acid 6-phosphate + H2O (R08555, EC 4.2.1.126). Catalysed by N-acetylmuramic acid 6-phosphate etherase: murQ (GRQ40_07135).
3-(Methylthio)propanoate <=> 1,2-Dihydroxy-5-(methylthio)pent-1-en-3-one. 1,2-Dihydroxy-5-(methylthio)pent-1-en-3-one + Oxygen <=> 3-(Methylthio)propanoate + Formate + CO (R07363, EC 1.13.11.53). Catalysed by 1,2-dihydroxy-3-keto-5-methylthiopentene dioxygenase: GRQ40_05525.
Lactosylceramide <=> Globotriaosylceramide. H2O + Globotriaosylceramide <=> D-Galactose + Lactosylceramide (R05961, EC 3.2.1.22). Catalysed by alpha-galactosidase: GRQ40_11550.
CDP-diacylglycerol <=> Phosphatidylglycerophosphate. CDP-diacylglycerol + sn-Glycerol 3-phosphate <=> CMP + Phosphatidylglycerophosphate (R01801, EC 2.7.8.5). Catalysed by CDP-diacylglycerol---glycerol-3-phosphate 3-phosphatidyltransferase: pgsA (GRQ40_07045).
Phosphatidylglycerophosphate <=> Phosphatidylglycerol. Phosphatidylglycerophosphate + H2O <=> Phosphatidylglycerol + Orthophosphate (R02029, EC 3.1.3.27). Catalysed by phosphatidylglycerophosphatase: GRQ40_13410.
Cardiolipin <=> Phosphatidylglycerol. 2 Phosphatidylglycerol <=> Cardiolipin + Glycerol (R07390, EC 2.7.8.-). Catalysed by cardiolipin synthase A/B: cls (GRQ40_04280), cls (GRQ40_17795).
D-Glucose 6-phosphate <=> D-Glucose. ATP + D-Glucose <=> ADP + D-Glucose 6-phosphate (R00299, EC 2.7.1.2). Catalysed by glucokinase: GRQ40_12985.
D-Glucose 6-phosphate <=> D-Fructose 6-phosphate (R00771, EC 5.3.1.9). Catalysed by glucose-6-phosphate isomerase: GRQ40_15380.
Cys-Gly <=> Glycine + L-Cysteine. Cys-Gly + H2O <=> L-Cysteine + Glycine (R00899, EC 3.4.11.1). Catalysed by leucyl aminopeptidase: GRQ40_15475.
R-S-Cysteinylglycine <=> S-Substituted L-cysteine. R-S-Cysteinylglycine + H2O <=> S-Substituted L-cysteine + Glycine (R04951, EC 3.4.11.1). Catalysed by leucyl aminopeptidase: GRQ40_15475.
Glutathione disulfide <=> Glutathione. Hydrogen peroxide + 2 Glutathione <=> Glutathione disulfide + 2 H2O (R00274, EC 1.11.1.9). Catalysed by glutathione peroxidase: GRQ40_08345.
Nitroalkane <=> Nitrite. Ethylnitronate + Oxygen + Reduced FMN <=> Acetaldehyde + Nitrite + FMN + H2O (R00025, EC 1.13.12.16). Catalysed by nitronate monooxygenase: GRQ40_08075.
4-Hydroxy-2-oxoglutarate <=> Glyoxylate. 4-Hydroxy-2-oxoglutarate <=> Pyruvate + Glyoxylate (R00470, EC 4.1.3.42). Catalysed by 2-dehydro-3-deoxyphosphogluconate aldolase / (4S)-4-hydroxy-2-oxoglutarate aldolase: eda.
L-Asparagine <=> L-Aspartate. L-Asparagine + H2O <=> L-Aspartate + Ammonia (R00485, EC 3.5.1.1). Catalysed by L-asparaginase: GRQ40_05130, GRQ40_11960.
Nitrile <=> Ammonia. Nitrile + 2 H2O <=> Carboxylate + Ammonia (R00540, EC 3.5.5.1). Catalysed by nitrilase: GRQ40_05100.
L-Asparagine <=> L-Aspartate. ATP + L-Aspartate + L-Glutamine + H2O <=> AMP + Diphosphate + L-Asparagine + L-Glutamate (R00578, EC 6.3.5.4). Catalysed by asparagine synthase (glutamine-hydrolysing): asnB (GRQ40_03965), asnB (GRQ40_15005).
ITP <=> IDP. ITP + H2O <=> IDP + Orthophosphate (R00719, EC 3.6.1.73). Catalysed by inosine/xanthosine triphosphatase: GRQ40_14830.
ITP <=> IMP. ITP + H2O <=> IMP + Diphosphate (R00720, EC 3.6.1.66). Catalysed by XTP/dITP diphosphohydrolase: GRQ40_14170.
ITP <=> IDP. ATP + IDP <=> ADP + ITP (R00722, EC 2.7.4.6). Catalysed by nucleoside-diphosphate kinase: GRQ40_11815.
Ethanol <=> Acetaldehyde. Ethanol + NAD+ <=> Acetaldehyde + NADH + H+ (R00754, EC 1.1.1.1). Catalysed by S-(hydroxymethyl)glutathione dehydrogenase / alcohol dehydrogenase: GRQ40_05445; alcohol dehydrogenase, propanol-preferring: adhP.
D-Ribose <=> D-Ribose 5-phosphate. ATP + D-Ribose <=> ADP + D-Ribose 5-phosphate (R01051, EC 2.7.1.15). Catalysed by ribokinase: rbsK (GRQ40_17390).
ADP-ribose <=> D-Ribose 5-phosphate. ADP-ribose + H2O <=> AMP + D-Ribose 5-phosphate (R01054, EC 3.6.1.13, 3.6.1.-). Catalysed by ADP-ribose diphosphatase: GRQ40_12350.
Butanoylphosphate <=> Butanoyl-CoA. Butanoyl-CoA + Orthophosphate <=> CoA + Butanoylphosphate (R01174, EC 2.3.1.19). Catalysed by phosphate butyryltransferase: yqiS (GRQ40_12570).
O-Acetyl-L-homoserine <=> L-Homocysteine. O-Acetyl-L-homoserine + Hydrogen sulfide <=> L-Homocysteine + Acetate (R01287, EC 2.5.1.49). Catalysed by O-acetylhomoserine (thiol)-lyase: GRQ40_15780.
2-Oxosuccinamate <=> Oxaloacetate. 2-Oxosuccinamate + H2O <=> Oxaloacetate + Ammonia (R00348, EC 3.5.1.3). Catalysed by omega-amidase: GRQ40_05500.
Acyl-[acyl-carrier protein] <=> trans-2,3-Dehydroacyl-[acyl-carrier protein]. Acyl-[acyl-carrier protein] + NADP+ <=> trans-2,3-Dehydroacyl-[acyl-carrier protein] + NADPH + H+ (R01404, EC 1.3.1.10, 1.3.1.104). Catalysed by enoyl-[acyl-carrier protein] reductase I: fabI; enoyl-[acyl-carrier protein] reductase III: fabL.
1,4-beta-D-Xylan <=> D-Xylose. D-Xylose + 1,4-beta-D-Xylan <=> 1,4-beta-D-Xylan + H2O (R01433, EC 3.2.1.37). Catalysed by xylan 1,4-beta-xylosidase: GRQ40_08040.
D-Xylose <=> D-Xylulose (R01432, EC 5.3.1.5). Catalysed by xylose isomerase: xylA.
Cob(I)alamin <=> Cobamide coenzyme. ATP + Cob(I)alamin <=> Triphosphate + Cobamide coenzyme (R01492, EC 2.5.1.17). Catalysed by cob(I)alamin adenosyltransferase: GRQ40_12070; cob(I)alamin adenosyltransferase: cobO.
Deoxycytidine <=> dCMP. ATP + Deoxycytidine <=> ADP + dCMP (R01666, EC 2.7.1.74). Catalysed by deoxyadenosine/deoxycytidine kinase: GRQ40_00115.
Butanoylphosphate <=> Butanoic acid. ATP + Butanoic acid <=> ADP + Butanoylphosphate (R01688, EC 2.7.2.7). Catalysed by butyrate kinase: GRQ40_12560.
Butanoic acid <=> Butanoyl-CoA. Butanoyl-CoA + Acetate <=> Butanoic acid + Acetyl-CoA (R01179, EC 2.8.3.8). Catalysed by acetate CoA/acetoacetate CoA-transferase alpha subunit: GRQ40_09920; acetate CoA/acetoacetate CoA-transferase beta subunit: GRQ40_09915.
(R)-S-Lactoylglutathione <=> (R)-Lactate. (R)-S-Lactoylglutathione + H2O <=> Glutathione + (R)-Lactate (R01736, EC 3.1.2.6). Catalysed by hydroxyacylglutathione hydrolase: GRQ40_12950.
O-Acetyl-L-homoserine <=> L-Homoserine. Acetyl-CoA + L-Homoserine <=> CoA + O-Acetyl-L-homoserine (R01776, EC 2.3.1.31). Catalysed by homoserine O-succinyltransferase/O-acetyltransferase: metA.
O-Acetyl-L-homoserine <=> L-Homocysteine. O-Acetyl-L-homoserine + Thiosulfate + Thioredoxin + H+ <=> L-Homocysteine + Sulfite + Thioredoxin disulfide + Acetate (R02026). Catalysed by cystathionine gamma-synthase: GRQ40_04515; O-acetylhomoserine (thiol)-lyase: GRQ40_15780.
Imidazole-4-acetaldehyde <=> Imidazole-4-acetate. Imidazole-4-acetaldehyde + NAD+ + H2O <=> Imidazole-4-acetate + NADH + H+ (R04065, EC 1.2.1.3). Catalysed by aldehyde dehydrogenase (NAD+): GRQ40_10635.
N-Methylhistamine <=> Methylimidazole acetaldehyde. N-Methylhistamine + H2O + Oxygen <=> Methylimidazole acetaldehyde + Ammonia + Hydrogen peroxide (R04674, EC 1.4.3.4). Catalysed by monoamine oxidase: GRQ40_10055, GRQ40_11440.
D-Mannitol 1-phosphate <=> D-Fructose 6-phosphate. D-Mannitol 1-phosphate + NAD+ <=> D-Fructose 6-phosphate + NADH + H+ (R00758, EC 1.1.1.17). Catalysed by mannitol-1-phosphate 5-dehydrogenase: GRQ40_10750.
(S)-Lactaldehyde <=> Methylglyoxal. (S)-Lactaldehyde + NADP+ <=> Methylglyoxal + NADPH + H+ (R02260, EC 1.1.1.283). Catalysed by methylglyoxal/glyoxal reductase: GRQ40_03305, GRQ40_05155, GRQ40_10905.
Nicotinamide-beta-riboside <=> Nicotinamide. Nicotinamide-beta-riboside + Orthophosphate <=> Nicotinamide + alpha-D-Ribose 1-phosphate (R02294, EC 2.4.2.1). Catalysed by purine-nucleoside phosphorylase: GRQ40_12315; purine-nucleoside phosphorylase: deoD.
Nicotinamide D-ribonucleotide <=> NAD+. ATP + Nicotinamide D-ribonucleotide <=> Diphosphate + NAD+ (R00137, EC 2.7.7.18). Catalysed by nicotinate-nucleotide adenylyltransferase: GRQ40_13390.
Deoxycytidine <=> Deoxyuridine. Deoxycytidine + H2O <=> Deoxyuridine + Ammonia (R02485, EC 3.5.4.5). Catalysed by cytidine deaminase: GRQ40_13225.
Deoxyuridine <=> dUMP. ATP + Deoxyuridine <=> ADP + dUMP (R02099, EC 2.7.1.21). Catalysed by thymidine kinase: GRQ40_17705.
Deoxyuridine <=> Uracil. Deoxyuridine + Orthophosphate <=> Uracil + 2-Deoxy-D-ribose 1-phosphate (R02484, EC 2.4.2.2, 2.4.2.1). Catalysed by pyrimidine-nucleoside phosphorylase: GRQ40_12310; purine-nucleoside phosphorylase: GRQ40_12315; purine-nucleoside phosphorylase: deoD.
Mannitol <=> D-Mannitol 1-phosphate. Protein N(pi)-phospho-L-histidine + Mannitol <=> Protein histidine + D-Mannitol 1-phosphate (R02704, EC 2.7.1.197). Catalysed by mannitol PTS system EIIA component: GRQ40_10755; mannitol PTS system EIICBA or EIICB component: GRQ40_10765.
beta-D-Fructose 6-phosphate <=> alpha-D-Glucose 6-phosphate. alpha-D-Glucose 6-phosphate <=> beta-D-Fructose 6-phosphate (R02740, EC 5.3.1.9). Catalysed by glucose-6-phosphate isomerase: GRQ40_15380.
2-Deoxy-D-ribose 1-phosphate <=> 2-Deoxy-D-ribose 5-phosphate (R02749, EC 5.4.2.7). Catalysed by phosphopentomutase: deoB.
2-Deoxy-D-ribose 5-phosphate <=> D-Glyceraldehyde 3-phosphate. 2-Deoxy-D-ribose 5-phosphate <=> D-Glyceraldehyde 3-phosphate + Acetaldehyde (R01066, EC 4.1.2.4). Catalysed by deoxyribose-phosphate aldolase: deoC (GRQ40_13275).
2-Deoxy-D-ribose 5-phosphate <=> Deoxyribose. 2-Deoxy-D-ribose 5-phosphate + ADP <=> Deoxyribose + ATP (R02750, EC 2.7.1.15). Catalysed by ribokinase: rbsK.
3-Oxoacyl-[acyl-carrier protein] <=> (3R)-3-Hydroxyacyl-[acyl-carrier protein]. (3R)-3-Hydroxyacyl-[acyl-carrier protein] + NADP+ <=> 3-Oxoacyl-[acyl-carrier protein] + NADPH + H+ (R02767, EC 1.1.1.100). Catalysed by 3-oxoacyl-[acyl-carrier protein] reductase: GRQ40_05730, fabG, GRQ40_07025, GRQ40_14615.
(3R)-3-Hydroxyacyl-[acyl-carrier protein] <=> trans-2,3-Dehydroacyl-[acyl-carrier protein]. (3R)-3-Hydroxyacyl-[acyl-carrier protein] <=> trans-2,3-Dehydroacyl-[acyl-carrier protein] + H2O (R10208, EC 4.2.1.59). Catalysed by 3-hydroxyacyl-[acyl-carrier-protein] dehydratase: fabZ.
UDP-N-acetylmuramoyl-L-alanine <=> UDP-N-acetylmuramoyl-L-alanyl-D-glutamate. ATP + UDP-N-acetylmuramoyl-L-alanine + D-Glutamate <=> ADP + Orthophosphate + UDP-N-acetylmuramoyl-L-alanyl-D-glutamate (R02783, EC 6.3.2.9). Catalysed by UDP-N-acetylmuramoylalanine--D-glutamate ligase: GRQ40_06220.
UDP-N-acetylmuramoyl-L-alanyl-gamma-D-glutamyl-L-lysine <=> UDPMurNAc(oyl-L-Ala-D-gamma-Glu-L-Lys-D-Ala-D-Ala). ATP + UDP-N-acetylmuramoyl-L-alanyl-gamma-D-glutamyl-L-lysine + D-Alanyl-D-alanine <=> ADP + Orthophosphate + UDPMurNAc(oyl-L-Ala-D-gamma-Glu-L-Lys-D-Ala-D-Ala) (R04573, EC 6.3.2.10). Catalysed by UDP-N-acetylmuramoyl-tripeptide--D-alanyl-D-alanine ligase: murF.
UDPMurNAc(oyl-L-Ala-D-gamma-Glu-L-Lys-D-Ala-D-Ala) <=> MurAc(oyl-L-Ala-D-gamma-Glu-L-Lys-D-Ala-D-Ala)-diphospho-undecaprenol. UDPMurNAc(oyl-L-Ala-D-gamma-Glu-L-Lys-D-Ala-D-Ala) + di-trans,poly-cis-Undecaprenyl phosphate <=> UMP + MurAc(oyl-L-Ala-D-gamma-Glu-L-Lys-D-Ala-D-Ala)-diphospho-undecaprenol (R05629, EC 2.7.8.13). Catalysed by phospho-N-acetylmuramoyl-pentapeptide-transferase: GRQ40_06215.
MurAc(oyl-L-Ala-D-gamma-Glu-L-Lys-D-Ala-D-Ala)-diphospho-undecaprenol <=> Undecaprenyl-diphospho-N-acetylmuramoyl-(N-acetylglucosamine)-L-alanyl-gamma-D-glutamyl-L-lysyl-D-alanyl-D-alanine. MurAc(oyl-L-Ala-D-gamma-Glu-L-Lys-D-Ala-D-Ala)-diphospho-undecaprenol + UDP-N-acetyl-alpha-D-glucosamine <=> Undecaprenyl-diphospho-N-acetylmuramoyl-(N-acetylglucosamine)-L-alanyl-gamma-D-glutamyl-L-lysyl-D-alanyl-D-alanine + UDP (R05662, EC 2.4.1.227). Catalysed by UDP-N-acetylglucosamine--N-acetylmuramyl-(pentapeptide) pyrophosphoryl-undecaprenol N-acetylglucosamine transferase: GRQ40_01590.
XTP <=> Xanthosine 5'-phosphate. XTP + H2O <=> Xanthosine 5'-phosphate + Diphosphate (R02720, EC 3.6.1.66). Catalysed by XTP/dITP diphosphohydrolase: GRQ40_14170.
5-Hydroxyindoleacetaldehyde <=> Serotonin. Serotonin + H2O + Oxygen <=> 5-Hydroxyindoleacetaldehyde + Ammonia + Hydrogen peroxide (R02908, EC 1.4.3.4). Catalysed by monoamine oxidase: GRQ40_10055, GRQ40_11440.
Pantetheine <=> Pantetheine 4'-phosphate. ATP + Pantetheine <=> ADP + Pantetheine 4'-phosphate (R02971, EC 2.7.1.33). Catalysed by type III pantothenate kinase: GRQ40_00415.
3-Mercaptolactate <=> Mercaptopyruvate. 3-Mercaptolactate + NAD+ <=> Mercaptopyruvate + NADH + H+ (R03104, EC 1.1.1.27). Catalysed by L-lactate dehydrogenase: GRQ40_13015.
UDP-N-acetylmuramoyl-L-alanine <=> UDP-N-acetylmuramate. ATP + UDP-N-acetylmuramate + L-Alanine <=> ADP + Orthophosphate + UDP-N-acetylmuramoyl-L-alanine (R03193, EC 6.3.2.8). Catalysed by UDP-N-acetylmuramate--alanine ligase: GRQ40_14800.
O-Acetyl-L-homoserine <=> L-Cystathionine. O-Acetyl-L-homoserine + L-Cysteine <=> L-Cystathionine + Acetate (R03217, EC 2.5.1.48). Catalysed by cystathionine gamma-synthase: GRQ40_04515.
4-Trimethylammoniobutanal <=> 4-Trimethylammoniobutanoate. 4-Trimethylammoniobutanal + NAD+ + H2O <=> 4-Trimethylammoniobutanoate + NADH + H+ (R03283, EC 1.2.1.3). Catalysed by aldehyde dehydrogenase (NAD+): GRQ40_10635.
3-Hydroxyphenylacetate <=> 3,4-Dihydroxyphenylacetate. 3-Hydroxyphenylacetate + Oxygen + NADH + H+ <=> 3,4-Dihydroxyphenylacetate + NAD+ + H2O (R03299, EC 1.14.14.9). Catalysed by 4-hydroxyphenylacetate 3-monooxygenase: hpaB.
2',3'-Cyclic AMP <=> 3'-AMP. 2',3'-Cyclic AMP + H2O <=> 3'-AMP (R03537, EC 3.1.4.16). Catalysed by 2',3'-cyclic-nucleotide 2'-phosphodiesterase: GRQ40_07070.
2',3'-Cyclic UMP <=> 3'-UMP. 2',3'-Cyclic UMP + H2O <=> 3'-UMP (R03538, EC 3.1.4.16). Catalysed by 2',3'-cyclic-nucleotide 2'-phosphodiesterase: GRQ40_07070.
Carbamate <=> Carbamoyl phosphate. ATP + Carbamate <=> ADP + Carbamoyl phosphate (R01395, EC 6.3.5.5). Catalysed by carbamoyl-phosphate synthase large subunit: GRQ40_04165, carB; carbamoyl-phosphate synthase small subunit: GRQ40_04160, carA.
D-Allose 6-phosphate <=> D-Allulose 6-phosphate (R09030, EC 5.3.1.6). Catalysed by ribose 5-phosphate isomerase B: rpiB.
L-Selenocysteine <=> L-Alanine + Hydrogen selenide. L-Selenocysteine + Reduced acceptor <=> Hydrogen selenide + L-Alanine + Acceptor (R03599, EC 4.4.1.16). Catalysed by cysteine desulfurase / selenocysteine lyase: sufS (GRQ40_15745).
Aminoacetone <=> Methylglyoxal. Aminoacetone + H2O + Oxygen <=> Methylglyoxal + Ammonia + Hydrogen peroxide (R02529, EC 1.4.3.4). Catalysed by monoamine oxidase: GRQ40_10055, GRQ40_11440.
Phylloquinone <=> Phylloquinol. Phylloquinone + NADH + H+ <=> Phylloquinol + NAD+ (R03816, EC 1.6.5.2). Catalysed by NAD(P)H dehydrogenase (quinone): wrbA.
Glutaminyl-tRNA <=> L-Glutamyl-tRNA(Gln). Glutaminyl-tRNA + L-Glutamate + Orthophosphate + ADP <=> L-Glutamyl-tRNA(Gln) + L-Glutamine + ATP + H2O (R03905, EC 6.3.5.7). Catalysed by aspartyl-tRNA(Asn)/glutamyl-tRNA(Gln) amidotransferase subunit A: gatA (GRQ40_02115); aspartyl-tRNA(Asn)/glutamyl-tRNA(Gln) amidotransferase subunit B: gatB (GRQ40_02120); aspartyl-tRNA(Asn)/glutamyl-tRNA(Gln) amidotransferase subunit C: gatC (GRQ40_02110).
L-Glutamyl-tRNA(Gln) <=> L-Glutamate. ATP + L-Glutamate + tRNA(Gln) <=> AMP + Diphosphate + L-Glutamyl-tRNA(Gln) (R03651, EC 6.1.1.24). Catalysed by nondiscriminating glutamyl-tRNA synthetase: GRQ40_00590.
2',3'-Cyclic CMP <=> 3'-CMP. 2',3'-Cyclic CMP + H2O <=> 3'-CMP (R03929, EC 3.1.4.16). Catalysed by 2',3'-cyclic-nucleotide 2'-phosphodiesterase: GRQ40_07070.
3-Hydroxyisovaleryl-CoA <=> 3-Methylcrotonyl-CoA. 3-Hydroxyisovaleryl-CoA <=> 3-Methylcrotonyl-CoA + H2O (R04137, EC 4.2.1.17). Catalysed by enoyl-CoA hydratase: GRQ40_10645.
alpha-D-Galactosyl-(1->4)-beta-D-galactosyl-(1->4)-beta-D-glucosyl-(1<->1)-ceramide <=> Lactosylceramide. alpha-D-Galactosyl-(1->4)-beta-D-galactosyl-(1->4)-beta-D-glucosyl-(1<->1)-ceramide + H2O <=> D-Galactose + Lactosylceramide (R03618, EC 3.2.1.22). Catalysed by alpha-galactosidase: GRQ40_11550.
(2S,3S)-3-Hydroxy-2-methylbutanoyl-CoA <=> 2-Methylbut-2-enoyl-CoA. (2S,3S)-3-Hydroxy-2-methylbutanoyl-CoA <=> 2-Methylbut-2-enoyl-CoA + H2O (R04204, EC 4.2.1.17). Catalysed by enoyl-CoA hydratase: GRQ40_10645.
2-Methylbut-2-enoyl-CoA <=> (S)-2-Methylbutanoyl-CoA. (S)-2-Methylbutanoyl-CoA + Acceptor <=> 2-Methylbut-2-enoyl-CoA + Reduced acceptor (R03172, EC 1.3.8.1, 1.3.8.7). Catalysed by butyryl-CoA dehydrogenase: GRQ40_17770; acyl-CoA dehydrogenase: GRQ40_07265.
5-Hydroxyindoleacetaldehyde <=> 5-Hydroxyindoleacetate. 5-Hydroxyindoleacetaldehyde + NAD+ + H2O <=> 5-Hydroxyindoleacetate + H+ + NADH (R04903, EC 1.2.1.3). Catalysed by aldehyde dehydrogenase (NAD+): GRQ40_10635.
5-Hydroxykynurenamine <=> 4,6-Dihydroxyquinoline. 5-Hydroxykynurenamine + H2O + Oxygen <=> 4,6-Dihydroxyquinoline + Ammonia + Hydrogen peroxide + H2O (R04908, EC 1.4.3.4). Catalysed by monoamine oxidase: GRQ40_10055, GRQ40_11440.
L-Selenocysteine <=> L-Selenocystathionine. O-Phosphorylhomoserine + L-Selenocysteine <=> L-Selenocystathionine + Orthophosphate (R04944, EC 2.5.1.48). Catalysed by cystathionine gamma-synthase: GRQ40_04515.
L-Selenocystathionine <=> Selenohomocysteine. L-Selenocystathionine + H2O <=> Selenohomocysteine + Ammonia + Pyruvate (R04941, EC 4.4.1.13). Catalysed by cysteine-S-conjugate beta-lyase: metC; cysteine-S-conjugate beta-lyase: GRQ40_15425.
Selenohomocysteine <=> L-Selenomethionine. Selenohomocysteine + 5-Methyltetrahydropteroyltri-L-glutamate <=> L-Selenomethionine + Tetrahydropteroyltri-L-glutamate (R09365, EC 2.1.1.13, 2.1.1.14). Catalysed by 5-methyltetrahydrofolate--homocysteine methyltransferase: metH; 5-methyltetrahydropteroyltriglutamate--homocysteine methyltransferase: metE; methionine synthase / methylenetetrahydrofolate reductase (NADH): GRQ40_04030.
L-Selenomethionine <=> Methaneselenol. L-Selenomethionine + H2O <=> Methaneselenol + Ammonia + 2-Oxobutanoate (R04770, EC 4.4.1.11). Catalysed by methionine-gamma-lyase: megL.
L-Selenomethionine <=> Selenomethionyl-tRNA(Met). ATP + L-Selenomethionine + tRNA(Met) <=> AMP + Diphosphate + Selenomethionyl-tRNA(Met) (R04773, EC 6.1.1.10). Catalysed by methionyl-tRNA synthetase: metG (GRQ40_00245).
L-Selenocysteine <=> L-Selenocystathionine. O-Succinyl-L-homoserine + L-Selenocysteine <=> L-Selenocystathionine + Succinate (R04946, EC 2.5.1.48). Catalysed by cystathionine gamma-synthase: GRQ40_04515.
2',3'-Cyclic GMP <=> Guanosine 3'-phosphate. 2',3'-Cyclic GMP + H2O <=> Guanosine 3'-phosphate (R05135, EC 3.1.4.16). Catalysed by 2',3'-cyclic-nucleotide 2'-phosphodiesterase: GRQ40_07070.
trans-3-Chloroacrylic acid <=> trans-3-Chloroallyl aldehyde. trans-3-Chloroallyl aldehyde + H2O <=> trans-3-Chloroacrylic acid + 2 H+ (R05237, EC 1.2.1.3). Catalysed by aldehyde dehydrogenase (NAD+): GRQ40_10635.
trans-3-Chloroallyl aldehyde <=> trans-3-Chloro-2-propene-1-ol. trans-3-Chloro-2-propene-1-ol + NAD+ <=> trans-3-Chloroallyl aldehyde + NADH + H+ (R05233, EC 1.1.1.1). Catalysed by S-(hydroxymethyl)glutathione dehydrogenase / alcohol dehydrogenase: GRQ40_05445; alcohol dehydrogenase, propanol-preferring: adhP.
cis-3-Chloroacrylic acid <=> cis-3-Chloroallyl aldehyde. cis-3-Chloroallyl aldehyde + H2O <=> cis-3-Chloroacrylic acid + 2 H+ (R05238, EC 1.2.1.3). Catalysed by aldehyde dehydrogenase (NAD+): GRQ40_10635.
cis-3-Chloroallyl aldehyde <=> cis-3-Chloro-2-propene-1-ol. cis-3-Chloro-2-propene-1-ol + NAD+ <=> cis-3-Chloroallyl aldehyde + NADH + H+ (R05234, EC 1.1.1.1). Catalysed by S-(hydroxymethyl)glutathione dehydrogenase / alcohol dehydrogenase: GRQ40_05445; alcohol dehydrogenase, propanol-preferring: adhP.
Chloroacetic acid <=> Chloroacetaldehyde. Chloroacetaldehyde + NAD+ + H2O <=> Chloroacetic acid + NADH + H+ (R05286, EC 1.2.1.3). Catalysed by aldehyde dehydrogenase (NAD+): GRQ40_10635.
4-Chlorocatechol <=> 5-Chloro-2-hydroxymuconic semialdehyde. 4-Chlorocatechol + Oxygen <=> 5-Chloro-2-hydroxymuconic semialdehyde (R05406, EC 1.13.11.2). Catalysed by catechol 2,3-dioxygenase: GRQ40_03490.
D-Sorbitol <=> Sorbitol 6-phosphate. Protein N(pi)-phospho-L-histidine + D-Sorbitol <=> Protein histidine + Sorbitol 6-phosphate (R05820, EC 2.7.1.198). Catalysed by glucitol/sorbitol PTS system EIIA component: GRQ40_04835; glucitol/sorbitol PTS system EIIB component: GRQ40_04830; glucitol/sorbitol PTS system EIIC component: GRQ40_04825.
(R)-Lipoate <=> Lipoyl-AMP. ATP + (R)-Lipoate <=> Diphosphate + Lipoyl-AMP (R07770, EC 6.3.1.20). Catalysed by lipoate---protein ligase: GRQ40_16930.
1D-chiro-Inositol <=> 1-Keto-D-chiro-inositol. 1D-chiro-Inositol + NAD+ <=> 1-Keto-D-chiro-inositol + NADH + H+ (R09951, EC 1.1.1.369). Catalysed by myo-inositol 2-dehydrogenase / D-chiro-inositol 1-dehydrogenase: iolG.
scyllo-Inositol <=> 2,4,6/3,5-Pentahydroxycyclohexanone. scyllo-Inositol + NADP+ <=> 2,4,6/3,5-Pentahydroxycyclohexanone + NADPH + H+ (R09954, EC 1.1.1.-). Catalysed by scyllo-inositol 2-dehydrogenase (NADP+): GRQ40_17340.
(S)-2-Aminobutanoate <=> 2-Oxobutanoate. (S)-2-Aminobutanoate + 2-Oxoglutarate <=> 2-Oxobutanoate + L-Glutamate (R10991, EC 2.6.1.42). Catalysed by branched-chain amino acid aminotransferase: ilvE.
(R)-Lipoate <=> Enzyme N6-(lipoyl)lysine. ATP + (R)-Lipoate + [Lipoyl-carrier protein]-L-lysine <=> Protein N6-(lipoyl)lysine + AMP + Diphosphate (R11143, EC 6.3.1.20). Catalysed by lipoate---protein ligase: GRQ40_16930.
Isomaltose <=> D-Glucose. Isomaltose + H2O <=> alpha-D-Glucose + D-Glucose (R01718, EC 3.2.1.10). Catalysed by oligo-1,6-glucosidase: GRQ40_03345, GRQ40_17915.
Acyl-[acyl-carrier protein] <=> Acyl phosphate. Acyl-[acyl-carrier protein] + Orthophosphate <=> Acyl phosphate + Acyl-carrier protein (R12240, EC 2.3.1.274). Catalysed by phosphate acyltransferase: plsX (GRQ40_06510).
(R)-Lipoate <=> Lipoylprotein. ATP + (R)-Lipoate + Glycine cleavage system H <=> Lipoylprotein + AMP + Diphosphate (R12433, EC 6.3.1.20). Catalysed by lipoate---protein ligase: GRQ40_16930.
Dihydrolipoate <=> Dihydrolipoyl-AMP. ATP + Dihydrolipoate <=> Dihydrolipoyl-AMP + Diphosphate (R12434). Catalysed by lipoate---protein ligase: GRQ40_16930.
Acyl-[acyl-carrier protein] + Malonyl-[acyl-carrier protein] <=> 3-Oxoacyl-[acyl-carrier protein] + CO2 + Acyl-carrier protein (R02768, EC 2.3.1.179). Catalysed by 3-oxoacyl-[acyl-carrier-protein] synthase II: fabF.

## Other genes on the map
atpB (GRQ40_17605): F0F1 ATP synthase subunit A [K02108]
atpF (GRQ40_17595): F0F1 ATP synthase subunit B [K02109]
atpE (GRQ40_17600): F0F1 ATP synthase subunit C [K02110]
atpA (GRQ40_17585): F0F1 ATP synthase subunit alpha [K02111; EC 7.1.2.2, 7.2.2.1]
atpD (GRQ40_17575): F0F1 ATP synthase subunit beta [K02112; EC 7.1.2.2, 7.2.2.1]
GRQ40_17590: F0F1 ATP synthase subunit delta [K02113]
GRQ40_17570: F0F1 ATP synthase subunit epsilon [K02114]
GRQ40_17580: F0F1 ATP synthase subunit gamma [K02115]
ctaD (GRQ40_06040): cytochrome c oxidase subunit I [K02274; EC 7.1.1.9]
GRQ40_10050: cytochrome C [K02274; EC 7.1.1.9]
coxB (GRQ40_06035): cytochrome c oxidase subunit II [K02275; EC 7.1.1.9]
GRQ40_10045: cytochrome B5 [K02275; EC 7.1.1.9]
GRQ40_06045: cytochrome (ubi)quinol oxidase subunit III [K02276; EC 7.1.1.9]
ctaF (GRQ40_06050): cytochrome c oxidase subunit IVB [K02277; EC 7.1.1.9]
nagB (GRQ40_09360): glucosamine-6-phosphate deaminase [K02564; EC 3.5.99.6]
GRQ40_14740: peptidoglycan glycosyltransferase [K03693]
GRQ40_15510: FAD-dependent oxidoreductase [K03885; EC 1.6.5.9]
GRQ40_11725: Rieske 2Fe-2S domain-containing protein [K03886; EC 7.1.1.8]
qcrB (GRQ40_11720): menaquinol-cytochrome c reductase cytochrome b subunit [K03887; EC 7.1.1.8]
GRQ40_11715: cytochrome C oxidase Cbb3 [K03888; EC 7.1.1.8]
GRQ40_11605: PBP1A family penicillin-binding protein [K05366; EC 2.4.99.28, 3.4.16.4]
GRQ40_00090: D-alanyl-D-alanine carboxypeptidase [K07258; EC 3.4.16.4]
GRQ40_12180: D-alanyl-D-alanine carboxypeptidase [K07258; EC 3.4.16.4]
GRQ40_12305: D-alanyl-D-alanine carboxypeptidase [K07258; EC 3.4.16.4]
GRQ40_09835: D-alanyl-D-alanine carboxypeptidase family protein [K07260; EC 3.4.17.14]
GRQ40_06200: stage V sporulation protein D [K08384]
GRQ40_06195: PASTA domain-containing protein [K08724]
GRQ40_17830: PBP1A family penicillin-binding protein [K21464; EC 2.4.99.28, 3.4.16.4]
GRQ40_13060: penicillin-binding protein [K21465]
GRQ40_03945: FAA hydrolase family protein [K29029; EC 5.3.2.2]

## Modules complete in this genome
Lysine biosynthesis, DAP aminotransferase pathway, aspartate => lysine (M00527)
Valine/isoleucine biosynthesis, pyruvate => valine / 2-oxobutanoate => isoleucine (M00019)
Cysteine biosynthesis, serine => cysteine (M00021)
Shikimate pathway, phosphoenolpyruvate + erythrose-4P => chorismate (M00022)
Riboflavin biosynthesis, plants and bacteria, GTP => riboflavin/FMN/FAD (M00125)
C10-C20 isoprenoid biosynthesis, bacteria (M00364)
Histidine biosynthesis, PRPP => histidine (M00026)
Ornithine biosynthesis, glutamate => ornithine (M00028)
Pyrimidine degradation, uracil => beta-alanine, thymine => 3-aminoisobutanoate (M00046)
De novo purine biosynthesis, PRPP + glutamine => IMP (M00048)
Adenine ribonucleotide biosynthesis, IMP => ADP,ATP (M00049)
Guanine ribonucleotide biosynthesis, IMP => GDP,GTP (M00050)
Pyrimidine ribonucleotide biosynthesis, UMP => UDP/UTP,CDP/CTP (M00052)
Deoxyribonucleotide biosynthesis, ADP/GDP/CDP/UDP => dATP/dGTP/dCTP/dUTP (M00053)
Methionine salvage pathway (M00034)
beta-Oxidation, acyl-CoA synthesis (M00086)
Polyamine biosynthesis, arginine => agmatine => putrescine => spermidine (M00133)
C1-unit interconversion, prokaryotes (M00140)
Formaldehyde assimilation, ribulose monophosphate pathway (M00345)
Histidine degradation, histidine => N-formiminoglutamate => glutamate (M00045)
Citrate cycle, first carbon oxidation, oxaloacetate => 2-oxoglutarate (M00010)
Citrate cycle, second carbon oxidation, 2-oxoglutarate => oxaloacetate (M00011)
Glyoxylate cycle (M00012)
Glycolysis, core module involving three-carbon compounds (M00002)
Gluconeogenesis, oxaloacetate => fructose-6P (M00003)
PRPP biosynthesis, ribose-5P => PRPP (M00005)
Glycolysis (Embden-Meyerhof pathway), glucose => pyruvate (M00001)
NAD biosynthesis, aspartate => quinolinate => NAD (M00115)
Menaquinone biosynthesis, chorismate (+ polyprenyl-PP) => menaquinol (M00116)
Pantothenate biosynthesis, valine/L-aspartate => pantothenate (M00119)
Lysine biosynthesis, acetyl-DAP pathway, aspartate => lysine (M00525)
Pentose phosphate pathway, non-oxidative phase, fructose-6P => ribose-5P (M00007)
Citrate cycle (TCA cycle, Krebs cycle) (M00009)
Proline biosynthesis, glutamate => proline (M00015)
Methionine biosynthesis, aspartate => homoserine => methionine (M00017)
Threonine biosynthesis, aspartate => homoserine => threonine (M00018)
Coenzyme A biosynthesis, pantothenate => CoA (M00120)
Cobalamin biosynthesis, cobyrinate a,c-diamide => cobalamin (M00122)
C5 isoprenoid biosynthesis, non-mevalonate pathway (M00096)
Cytochrome bc1 complex respiratory unit (M00151)
Cytochrome c oxidase, prokaryotes (M00155)
UDP-Glc biosynthesis, Glc => UDP-Glc (M00549)
Glycine cleavage system (M00621)
Galactose degradation, Leloir pathway, galactose => alpha-D-glucose-1P (M00632)
Cytochrome aa3-600 menaquinol oxidase (M00416)
UDP-Gal biosynthesis, Gal => UDP-Gal (M00554)
Isoleucine biosynthesis, threonine => 2-oxobutanoate => isoleucine (M00570)
F-type ATPase, prokaryotes and chloroplasts (M00157)
Phosphate acetyltransferase-acetate kinase pathway, acetyl-CoA => acetate (M00579)
Leucine biosynthesis, 2-oxoisovalerate => 2-oxoisocaproate (M00432)
Fatty acid biosynthesis, initiation (M00082)
Fatty acid biosynthesis, elongation (M00083)
Pyruvate oxidation, pyruvate => acetyl-CoA (M00307)
Cysteine biosynthesis, methionine => cysteine (M00609)
beta-Oxidation (M00087)
Phosphatidylethanolamine (PE) biosynthesis, PA => PS => PE (M00093)
Arginine biosynthesis, ornithine => arginine (M00844)
Siroheme biosynthesis, glutamyl-tRNA => siroheme (M00846)
dTDP-L-Rha biosynthesis, Glc-1P => dTDP-L-Rha (M00793)
Glycogen biosynthesis, glucose-1P => glycogen/starch (M00854)
Lipoic acid biosynthesis, animals and bacteria, octanoyl-ACP => dihydrolipoyl-H => dihydrolipoyl-E2 (M00883)
Molybdenum cofactor biosynthesis, GTP => molybdenum cofactor (M00880)
Staphylopine biosynthesis, L-histidine => staphylopine (M00949)
Proline degradation, proline => glutamate (M00970)
Proline metabolism (M00972)
Heme biosynthesis, bacteria, glutamyl-tRNA => coproporphyrin III => heme (M00926)
UDP-GlcNAc biosynthesis, prokaryotes, Fru-6P => UDP-GlcNAc (M00909)
Pyridoxal phosphate biosynthesis, R5P + glyceraldehyde-3P + glutamine => pyridoxal-P (M00916)
Thiamine salvage pathway, HMP/HET => TMP (M00899)
UDP-MurNAc biosynthesis, Fru-6P => UDP-MurNAc (M00995)
UDP-GlcA/GalA biosynthesis, UDP-Glc => UDP-GlcA => UDP-GalA (M00999)
UDP-ManNAcA biosynthesis, UDP-GlcNAc => UDP-ManNAcA (M01014)
Methylcitrate cycle (M00982)
GDP-Man biosynthesis, Fru-6P => GDP-Man (M01000)

## Related pathways
Glycolysis / Gluconeogenesis; Citrate cycle (TCA cycle); Pentose phosphate pathway; Pentose and glucuronate interconversions; Fructose and mannose metabolism; Galactose metabolism; Ascorbate and aldarate metabolism; Fatty acid biosynthesis; Fatty acid degradation; Mycolic acid biosynthesis; Ubiquinone and other terpenoid-quinone biosynthesis; Oxidative phosphorylation; Arginine biosynthesis; Purine metabolism; Pyrimidine metabolism; Alanine, aspartate and glutamate metabolism; Glycine, serine and threonine metabolism; Monobactam biosynthesis; Cysteine and methionine metabolism; Valine, leucine and isoleucine degradation; Valine, leucine and isoleucine biosynthesis; Lysine biosynthesis; Lysine degradation; Arginine and proline metabolism; Carbapenem biosynthesis; Histidine metabolism; Tyrosine metabolism; Phenylalanine metabolism; Benzoate degradation; Tryptophan metabolism; Phenylalanine, tyrosine and tryptophan biosynthesis; Novobiocin biosynthesis; Phenazine biosynthesis; beta-Alanine metabolism; Taurine and hypotaurine metabolism; Selenocompound metabolism; Cyanoamino acid metabolism; D-Amino acid metabolism; Glutathione metabolism; Starch and sucrose metabolism; Amino sugar and nucleotide sugar metabolism; Streptomycin biosynthesis; Polyketide sugar unit biosynthesis; Acarbose and validamycin biosynthesis; Biosynthesis of various nucleotide sugars; O-Antigen repeat unit biosynthesis; Exopolysaccharide biosynthesis; Peptidoglycan biosynthesis; Teichoic acid biosynthesis; Glycerolipid metabolism; Inositol phosphate metabolism; Glycerophospholipid metabolism; alpha-Linolenic acid metabolism; Sphingolipid metabolism; Pyruvate metabolism; Xylene degradation; Chloroalkane and chloroalkene degradation; Naphthalene degradation; Aminobenzoate degradation; Glyoxylate and dicarboxylate metabolism; Propanoate metabolism; Styrene degradation; Butanoate metabolism; C5-Branched dibasic acid metabolism; One carbon pool by folate; Methane metabolism; Carbon fixation by Calvin cycle; Other carbon fixation pathways; Thiamine metabolism; Riboflavin metabolism; Vitamin B6 metabolism; Nicotinate and nicotinamide metabolism; Pantothenate and CoA biosynthesis; Biotin metabolism; Lipoic acid metabolism; Folate biosynthesis; Porphyrin metabolism; Terpenoid backbone biosynthesis; Pinene, camphor and geraniol degradation; Nitrogen metabolism; Sulfur metabolism; Steroid degradation; Biosynthesis of various plant secondary metabolites; Biosynthesis of siderophore group nonribosomal peptides
